One subsystem of Akkermansia muciniphila ATCC BAA 835 (maitevs/proyecto_redes), a genome-scale metabolic model of Akkermansia muciniphila: 3 reactions and 95 genes.
The model file names no subsystems; reactions are grouped by the subsystem or pathway that their identifiers have in BiGG, VMH, KEGG or MetaCyc, so a group may be only a fragment of its pathway.

1. DNA replication
   → DNA replication  (cytosol)
   Genes: 349741_23_peg_1519 and 349741_23_peg_1518 and 349741_23_peg_1928 and 349741_23_peg_959 and 349741_23_peg_435 and 349741_23_peg_1588 and 349741_23_peg_2211 and 349741_23_peg_713 and 349741_23_peg_1408 and 349741_23_peg_5 and 349741_23_peg_1448 and 349741_23_peg_966 and 349741_23_peg_53 and 349741_23_peg_15 and 349741_23_peg_160

2. Protein biosynthesis
   → Protein biosynthesis  (cytosol)
   Genes: 349741_23_peg_942 and 349741_23_peg_1101 and 349741_23_peg_1102 and 349741_23_peg_1098 and 349741_23_peg_357 and 349741_23_peg_120 and 349741_23_peg_1218 and 349741_23_peg_1099 and 349741_23_peg_355 and 349741_23_peg_356 and 349741_23_peg_1687 and 349741_23_peg_808 and 349741_23_peg_2052 and 349741_23_peg_87 and 349741_23_peg_2370 and 349741_23_peg_559 and 349741_23_peg_362 and 349741_23_peg_350 and 349741_23_peg_1960 and 349741_23_peg_789 and 349741_23_peg_479 and 349741_23_peg_505 and 349741_23_peg_2371 and 349741_23_peg_2110 and 349741_23_peg_173 and 349741_23_peg_1685 and 349741_23_peg_1103 and 349741_23_peg_1150 and 349741_23_peg_1640 and 349741_23_peg_1457 and 349741_23_peg_353 and 349741_23_peg_1483 and 349741_23_peg_1458 and 349741_23_peg_1232 and 349741_23_peg_1844 and 349741_23_peg_1845 and 349741_23_peg_316 and 349741_23_peg_2517 and 349741_23_peg_506 and 349741_23_peg_358 and 349741_23_peg_1742 and 349741_23_peg_349 and 349741_23_peg_348 and 349741_23_peg_229 and 349741_23_peg_2499 and 349741_23_peg_352 and 349741_23_peg_1097 and 349741_23_peg_1100 and 349741_23_peg_255 and 349741_23_peg_1641 and 349741_23_peg_1621 and 349741_23_peg_2239 and 349741_23_peg_345 and 349741_23_peg_2111 and 349741_23_peg_1233 and 349741_23_peg_645 and 349741_23_peg_445 and 349741_23_peg_359 and 349741_23_peg_351 and 349741_23_peg_1953 and 349741_23_peg_504 and 349741_23_peg_1421 and 349741_23_peg_1231 and 349741_23_peg_2580 and 349741_23_peg_360 and 349741_23_peg_240 and 349741_23_peg_1823 and 349741_23_peg_121 and 349741_23_peg_321 and 349741_23_peg_1782 and 349741_23_peg_560

3. RNA transcription
   → RNA transcription  (cytosol)
   Genes: 349741_23_peg_1940 and 349741_23_peg_1929 and 349741_23_peg_1482 and 349741_23_peg_1781 and 349741_23_peg_290 and 349741_23_peg_1228 and 349741_23_peg_697 and 349741_23_peg_1229 and 349741_23_peg_1133

Subsystem: Exchange/demand reaction